Cardiolipin Biosynthesis CL(15:1(11Z)/15:1(9Z)/15:1(9Z)/15:1(9Z)) (PW011923)

Organism: Saccharomyces cerevisiae S288C
Source: YMDB

Proteins:
Probable 1-acyl-sn-glycerol-3-phosphate acyltransferase (SLC1, YDL052C, P33333); Glycerol-3-phosphate O-acyltransferase 1 (GPT1, YBL011W, P32784); Glycerol-3-phosphate O-acyltransferase 2 (GPT2, YKR067W, P36148); Lysophospholipid acyltransferase (ALE1, YOR175C, Q08548); CDP-diacylglycerol--glycerol-3-phosphate 3-phosphatidyltransferase (PGS1, YCL004W, P25578); Phosphatidate cytidylyltransferase (CDS1, YBR029C, P38221); Cardiolipin synthase (CRD1, YDL142C, Q07560); Lipase 5 (TGL5, YOR081C, Q12043); Lipase 4 (TGL4, YKR089C, P36165); Phosphatidylglycerophosphatase GEP4, mitochondrial (GEP4, YHR100C, P38812); Taz1p (N1NWI7); Cld1p (N1P9W4); Mitochondrial distribution and morphology protein 35 (MDM35, YKL053C-A, O60200); Mitochondrial distribution and morphology protein 10 (MDM10, YAL010C, P18409); Maintenance of mitochondrial morphology protein 1 (MMM1, YLL006W, P41800); Mitochondrial distribution and morphology protein 34 (MDM34, YGL219C, P53083); Phosphatidate cytidylyltransferase, mitochondrial (TAM41, YGR046W, P53230); Protein UPS1, mitochondrial (UPS1, YLR193C, Q05776); Lysophosphatidic acid:oleoyl-CoA acyltransferase 1 (LOA1, YPR139C, Q06508); Mitochondrial distribution and morphology protein 12 (MDM12, YOL009C, Q92328)

Metabolites:
Coenzyme A; Glycerol 3-phosphate; Pyrophosphate; LPA(16:0/0:0); Cytidine triphosphate; Palmityl-CoA; Dihydroxyacetone phosphate; Cytidine monophosphate; NADPH; NADP; hexadec-2-enoyl-CoA; palmitoyl-CoA; hydron; water; phosphate; PA(16:0/16:1(9Z)); CL(15:1(11Z)/15:1(9Z)/15:1(9Z)/15:1(9Z)); 1-MLCL(0:0/15:1(9Z)/15:1(9Z)/15:1(9Z)); 2-MLCL(15:1(9Z)/15:1(9Z)/15:1(9Z)/0:0); CDP-DG(15:1(11Z)/15:1(9Z)); CDP-DG(15:1(9Z)/15:1(9Z)); PA(15:1(11Z)/15:1(9Z)); PGP(15:1(11Z)/15:1(9Z)); PG(15:1(11Z)/15:1(9Z)); Glycerone phosphate

Reactions of these enzymes among the pathway's metabolites:
1. PA(15:1(11Z)/15:1(9Z)) + Hydrogen Ion + Cytidine triphosphate => Pyrophosphate + CDP-DG(15:1(11Z)/15:1(9Z)); enzyme: Phosphatidate cytidylyltransferase (CDS1), Phosphatidate cytidylyltransferase, mitochondrial (TAM41)
2. CDP-DG(15:1(11Z)/15:1(9Z)) + Glycerol 3-phosphate => PGP(15:1(11Z)/15:1(9Z)) + Hydrogen Ion + Cytidine monophosphate; enzyme: CDP-diacylglycerol--glycerol-3-phosphate 3-phosphatidyltransferase (PGS1)
3. PGP(15:1(11Z)/15:1(9Z)) + Water => Phosphate + PG(15:1(11Z)/15:1(9Z)); enzyme: Phosphatidylglycerophosphatase GEP4, mitochondrial (GEP4)
4. PG(15:1(11Z)/15:1(9Z)) + CDP-DG(15:1(9Z)/15:1(9Z)) => Cytidine monophosphate + Hydrogen Ion + CL(15:1(11Z)/15:1(9Z)/15:1(9Z)/15:1(9Z)); enzyme: Cardiolipin synthase (CRD1)
5. CL(15:1(11Z)/15:1(9Z)/15:1(9Z)/15:1(9Z)) => 1-MLCL(0:0/15:1(9Z)/15:1(9Z)/15:1(9Z)); enzyme: Cld1p (N1P9W4)
6. 2-MLCL(15:1(9Z)/15:1(9Z)/15:1(9Z)/0:0) => CL(15:1(11Z)/15:1(9Z)/15:1(9Z)/15:1(9Z)); enzyme: Taz1p (N1NWI7)